A KEGG organism pathway
Organism: Streptomyces sp. MOE7 (Prokaryotes > Bacteria > Actinomycetota > Streptomyces)
Genes are placed on KEGG's reference pathway by orthology. The organism may not use every step.

## Reactions
- 2-Hydroxy-5-methyl-1-naphthoate => 2,7-Dihydroxy-5-methyl-1-naphthoate. 2-Hydroxy-5-methyl-1-naphthoate + 2 Reduced ferredoxin + 2 H+ + Oxygen <=> 2,7-Dihydroxy-5-methyl-1-naphthoate + 2 Oxidized ferredoxin + H2O (R10796, EC 1.14.15.31). Catalysed by 2-hydroxy-5-methyl-1-naphthoate 7-hydroxylase: STRMOE7_13470.
- NDP-2-amino-4-oxo-2,6-dideoxy-D-galactose <=> NDP-2-amino-2,6-dideoxy-D-galactose (R11433). Catalysed by NDP-hexose 4-ketoreductase: STRMOE7_07490, STRMOE7_25430.

## Other genes on the map
- STRMOE7_02365: epoxide hydrolase [K21159]

## Compounds on the reference map, across all species
L-Tyrosine; Malonyl-CoA; Chorismate; D-Mannose 1-phosphate; 6-Methylsalicylate; C-1027 Chromophore; Aromatized C-1027 chromophore; dTDP-4-dimethylamino-4,6-dideoxy-5-C-methyl-D-allose; 3,4-Dihydro-7-methoxy-2-methylene-3-oxo-2H-1,4-benzoxazine-5-carbonyl-CoA; (S)-3-Chloro-4,5-dihydroxy-beta-phenylalanyl-[pcp]; 3,4-Dihydro-7-methoxy-2-methylene-3-oxo-2H-1,4-benzoxazine-5-carboxylic acid; Calicheamicin gamma(1)I; Neocarzinostatin chromophore; 2-Amino-2-deoxyisochorismate; 3-(1-Carboxyvinyloxy)anthranilate; (S)-3-Chloro-beta-tyrosyl-[pcp]; 2-Hydroxy-7-methoxy-5-methyl-1-naphthoate; 2-Hydroxy-7-methoxy-5-methyl-1-naphthoyl-CoA; 2-Hydroxy-5-methyl-1-naphthoate; 2,7-Dihydroxy-5-methyl-1-naphthoate; Maduropeptin chromophore; Kedarcidin chromophore; 3,4-Dihydro-2-methylene-3-oxo-2H-1,4-benzoxazine-5-carboxylate; 3,4-Dihydro-7-hydroxy-2-methylene-3-oxo-2H-1,4-benzoxazine-5-carboxylate; (S)-beta-Tyrosine; (S)-beta-Tyrosyl-[pcp]; 3-(4-Hydroxyphenyl)-3-oxopropanoyl-[pcp]; 6-Methylsalicylyl-CoA; 3,6-Dimethylsalicylyl-CoA; NDP-D-mannose; NDP-4-oxo-6-deoxy-D-mannose; NDP-2,6-dideoxy-D-glycero-hex-2-enos-4-ulose; NDP-2-amino-4-oxo-2,6-dideoxy-D-galactose; NDP-2-amino-2,6-dideoxy-D-galactose; NDP-2-methylamino-2,6-dideoxy-D-galactose; 3,6,8-Trihydroxy-2-naphthoate; 3,6,7,8-Tetrahydroxy-2-naphthoate; 3-Hydroxy-6,7,8-trimethoxy-2-naphthoate; 3-Hydroxy-7,8-dimethoxy-6-isopropoxy-2-naphthoate; 3-Hydroxy-7,8-dimethoxy-6-isopropoxy-2-naphthoyl-CoA; Azatyrosine; (R)-2-Aza-beta-tyrosine; (R)-2-Aza-beta-tyrosyl-[pcp]; (R)-2-Aza-3-chloro-beta-tyrosyl-[pcp]; Calicheamicinone; Calicheamicin T0; 4-Deoxy-4-thio-alpha-D-digitoxosyl-calicheamicin T0; Calicheamicin PsAg; Calicheamicin alpha1(I); Calicheamicin alpha3(I); Orsellinate-[acp]; 2-Methoxyorsellinate-[acp]; 5-Iodo-2-methoxyorsellinate-[acp]; 3-Hydroxy-5-iodo-2-methoxyorsellinate-[acp]; 5-Iodo-2,3-dimethoxyorsellinate-[acp]; dTDP-4-hydroxyamino-4,6-dideoxy-alpha-D-glucose; dTDP-4-deoxy-4-thio-alpha-D-digitoxose; dTDP-3-O-methyl-beta-L-rhamnose; dTDP-4-ethylamino-3-O-methyl-2,4-dideoxy-L-threo-pentopyranose; 3-Hydroxyhexadeca-4,6,8,10,12,14-hexaenoyl-[acp]; 1,3,5,7,9,11,13-Pentadecaheptaene; 3-(2-Chloro-3-hydroxy-4-methoxyphenyl)-3-hydroxypropanoyl-[pcp]; dTDP-madurosamine

The pathway described above: Biosynthesis of enediyne antibiotics - Streptomyces sp. MOE7
KEGG pathway stro01059
Class: Metabolism > Metabolism of terpenoids and polyketides

Enediyne natural products are potent antitumor antibiotics produced by a variety of Actinomycetes. Enediyne has a unique structure consisting of three building blocks: aromatic, sugar and enediyne core. The enediyne core contains two acetylenic groups conjugated to a double bond in a 9- or 10-membered ring, and it is synthesized by an iterative type I polyketide synthase and other tailoring proteins. The 10-membered enediyne such as calicheamicin also contains an allylic trisulfide group, which acts as a trigger for diradical formation. This diagram shows the biosynthesis of C-1027, maduropeptin, neocarzinostatin, kedarcidin and calicheamicin. Some aromatic moieties are synthesized via iterative type I polyketide synthases, and others are derived from chorismate and aromatic amino acids such as tyrosine and azatyrosine. Finally, the aromatic and sugar building blocks are attached to the enediyne core by acyltransferases, condensation enzymes and glucosyltransferases.

## Related pathways
- Phenylalanine, tyrosine and tryptophan biosynthesis; Polyketide sugar unit biosynthesis; Pyruvate metabolism
